Vitamin B6 metabolism in an organism or community that the file does not name
Subsystem of Model Exported from COBRA Toolbox (emilpaulitz/PCM), a genome-scale metabolic model of an organism or community that the file does not name. It holds 9 reactions and 3 genes.

- H2O, water + O2, oxygen + H+, proton + Pyridoxamine phosphate → Ammonia + Hydrogen peroxide + Pyridoxal phosphate in the chloroplast. pyridoxamine-5'-phosphate:oxygen oxidoreductase (deaminating) (EC 1.4.3.5), encoded by At5g49970. Imported from aragem model, gpr from Uniprot
- H2O, water + Pyridoxal phosphate ⇌ Orthophosphate + 2 H+, proton + Pyridoxal in the chloroplast. pyridoxal-5'-phosphate phosphohydrolase (EC 3.1.3.74), encoded by At2g33255.
- Nicotinamide adenine dinucleotide phosphate + Pyridoxine ⇌ Nicotinamide adenine dinucleotide phosphate - reduced + H+, proton + Pyridoxal in the chloroplast. pyridoxine:NADP+ 4-oxidoreductase (EC 1.1.1.65), encoded by At5g53580. Imported from aragem model, gpr from Uniprot
- Adenosine 5-triphosphate + H+, proton + Pyridoxal → Adenosine 5-diphosphate + Pyridoxal phosphate in the chloroplast. ATP:pyridoxal 5'-phosphotransferase (EC 2.7.1.35), no gene assigned. Imported from aragem model, gpr from Uniprot
- Adenosine 5-triphosphate + H+, proton + Pyridoxine → Adenosine 5-diphosphate + Pyridoxine phosphate in the chloroplast. ATP:pyridoxine 5'-phosphotransferase (EC 2.7.1.35), no gene assigned. Imported from aragem model, gpr from Uniprot
- O2, oxygen + Pyridoxine phosphate → Hydrogen peroxide + Pyridoxal phosphate in the chloroplast. pyridoxine 5'-phosphate:oxygen oxidoreductase (EC 1.4.3.5), encoded by At5g49970. Imported from aragem model, gpr from Uniprot
- H2O, water + Pyridoxine phosphate → Orthophosphate + 2 H+, proton + Pyridoxine in the chloroplast. pyridoxine-5'-phosphate phosphohydrolase (EC 3.1.3.74), no gene assigned. Imported from aragem model, gpr from Uniprot
- Adenosine 5-triphosphate + H+, proton + Pyridoxamine → Adenosine 5-diphosphate + Pyridoxamine phosphate in the chloroplast. ATP:pyridoxal 5'-phosphotransferase (EC 2.7.1.35), no gene assigned. Imported from aragem model, gpr from Uniprot
- H2O, water + O2, oxygen + H+, proton + Pyridoxamine ⇌ Ammonia + Hydrogen peroxide + Pyridoxal in the chloroplast. pyridoxamine:oxygen oxidoreductase (deaminating) (EC 1.4.3.5), encoded by At5g49970.

Genes: At5g49970, At5g53580, At2g33255